Pathway: Biosynthesis of amino acids - Microbacterium azadirachtae
KEGG pathway maza01230
Organism: Microbacterium azadirachtae (Prokaryotes > Bacteria > Actinomycetota > Microbacterium)
Derived from the reference map by orthology, which does not show that the pathway is active here.
Class: Pathway map

[Valine/isoleucine biosynthesis, pyruvate => valine / 2-oxobutanoate => isoleucine (module M00019, complete in this genome)]
1) Pyruvate => (S)-2-Acetolactate. (S)-2-Acetolactate + CO2 <=> 2 Pyruvate (R00226, EC 2.2.1.6). Catalysed by acetolactate synthase I/II/III large subunit: NFX31_10095, NFX31_14500; acetolactate synthase I/III small subunit: ilvN (NFX31_10090).
2) (S)-2-Acetolactate <=> 3-Hydroxy-3-methyl-2-oxobutanoic acid (R05071, EC 1.1.1.86). Catalysed by ketol-acid reductoisomerase: ilvC (NFX31_10085).
3) 3-Hydroxy-3-methyl-2-oxobutanoic acid => (R)-2,3-Dihydroxy-3-methylbutanoate. (R)-2,3-Dihydroxy-3-methylbutanoate + NADP+ <=> 3-Hydroxy-3-methyl-2-oxobutanoic acid + NADPH + H+ (R04440, EC 1.1.1.86). Catalysed by ketol-acid reductoisomerase: ilvC.
* Alternative to steps 2-3: (S)-2-Acetolactate => (R)-2,3-Dihydroxy-3-methylbutanoate. (R)-2,3-Dihydroxy-3-methylbutanoate + NADP+ <=> (S)-2-Acetolactate + NADPH + H+ (R04439, EC 1.1.1.86). Catalysed by ketol-acid reductoisomerase: ilvC.
4) (R)-2,3-Dihydroxy-3-methylbutanoate => 3-Methyl-2-oxobutanoic acid. (R)-2,3-Dihydroxy-3-methylbutanoate <=> 3-Methyl-2-oxobutanoic acid + H2O (R04441, EC 4.2.1.9). Catalysed by dihydroxy-acid dehydratase: ilvD (NFX31_12230).
5) 3-Methyl-2-oxobutanoic acid <=> L-Valine. L-Valine + 2-Oxoglutarate <=> 3-Methyl-2-oxobutanoic acid + L-Glutamate (R01214, EC 2.6.1.42). Catalysed by branched-chain amino acid aminotransferase: NFX31_09950.
6) New starting compound: 2-Oxobutanoate => (S)-2-Aceto-2-hydroxybutanoate. Pyruvate + 2-Oxobutanoate <=> (S)-2-Aceto-2-hydroxybutanoate + CO2 (R08648, EC 2.2.1.6). Catalysed by acetolactate synthase I/II/III large subunit: NFX31_10095, NFX31_14500; acetolactate synthase I/III small subunit: ilvN.
7) (S)-2-Aceto-2-hydroxybutanoate <=> (R)-3-Hydroxy-3-methyl-2-oxopentanoate (R05069, EC 1.1.1.86). Catalysed by ketol-acid reductoisomerase: ilvC.
8) (R)-3-Hydroxy-3-methyl-2-oxopentanoate => (R)-2,3-Dihydroxy-3-methylpentanoate. (R)-2,3-Dihydroxy-3-methylpentanoate + NADP+ <=> (R)-3-Hydroxy-3-methyl-2-oxopentanoate + NADPH + H+ (R05068, EC 1.1.1.86). Catalysed by ketol-acid reductoisomerase: ilvC.
9) (R)-2,3-Dihydroxy-3-methylpentanoate => (S)-3-Methyl-2-oxopentanoic acid. (R)-2,3-Dihydroxy-3-methylpentanoate <=> (S)-3-Methyl-2-oxopentanoic acid + H2O (R05070, EC 4.2.1.9). Catalysed by dihydroxy-acid dehydratase: ilvD.
10) (S)-3-Methyl-2-oxopentanoic acid <=> L-Isoleucine. L-Isoleucine + 2-Oxoglutarate <=> (S)-3-Methyl-2-oxopentanoic acid + L-Glutamate (R02199, EC 2.6.1.42). Catalysed by branched-chain amino acid aminotransferase: NFX31_09950.

[Lysine biosynthesis, succinyl-DAP pathway, aspartate => lysine (module M00016, complete in this genome)]
1) L-Aspartate => 4-Phospho-L-aspartate. ATP + L-Aspartate <=> ADP + 4-Phospho-L-aspartate (R00480, EC 2.7.2.4). Catalysed by aspartate kinase: NFX31_12985.
2) 4-Phospho-L-aspartate => L-Aspartate 4-semialdehyde. L-Aspartate 4-semialdehyde + Orthophosphate + NADP+ <=> 4-Phospho-L-aspartate + NADPH + H+ (R02291, EC 1.2.1.11). Catalysed by aspartate-semialdehyde dehydrogenase: NFX31_12980.
3) L-Aspartate 4-semialdehyde => (2S,4S)-4-Hydroxy-2,3,4,5-tetrahydrodipicolinate. L-Aspartate 4-semialdehyde + Pyruvate <=> (2S,4S)-4-Hydroxy-2,3,4,5-tetrahydrodipicolinate + H2O (R10147, EC 4.3.3.7). Catalysed by 4-hydroxy-tetrahydrodipicolinate synthase: dapA (NFX31_10325).
4) (2S,4S)-4-Hydroxy-2,3,4,5-tetrahydrodipicolinate => 2,3,4,5-Tetrahydrodipicolinate. 2,3,4,5-Tetrahydrodipicolinate + NAD+ + H2O <=> (2S,4S)-4-Hydroxy-2,3,4,5-tetrahydrodipicolinate + NADH + H+ (R04198, EC 1.17.1.8). Catalysed by 4-hydroxy-tetrahydrodipicolinate reductase: dapB (NFX31_10395). Alternatively: 2,3,4,5-Tetrahydrodipicolinate + NADP+ + H2O <=> (2S,4S)-4-Hydroxy-2,3,4,5-tetrahydrodipicolinate + NADPH + H+ (R04199, EC 1.17.1.8). Catalysed by 4-hydroxy-tetrahydrodipicolinate reductase: dapB.
5) 2,3,4,5-Tetrahydrodipicolinate => N-Succinyl-2-L-amino-6-oxoheptanedioate. Succinyl-CoA + 2,3,4,5-Tetrahydrodipicolinate + H2O <=> CoA + N-Succinyl-2-L-amino-6-oxoheptanedioate (R04365, EC 2.3.1.117). Catalysed by 2,3,4,5-tetrahydropyridine-2,6-dicarboxylate N-succinyltransferase: dapD (NFX31_05700).
6) N-Succinyl-2-L-amino-6-oxoheptanedioate => N-Succinyl-LL-2,6-diaminoheptanedioate. N-Succinyl-LL-2,6-diaminoheptanedioate + 2-Oxoglutarate <=> N-Succinyl-2-L-amino-6-oxoheptanedioate + L-Glutamate (R04475, EC 2.6.1.17). Catalysed by acetylornithine/N-succinyldiaminopimelate aminotransferase: NFX31_06285; N-succinyldiaminopimelate aminotransferase: NFX31_05870.
7) N-Succinyl-LL-2,6-diaminoheptanedioate => LL-2,6-Diaminoheptanedioate. N-Succinyl-LL-2,6-diaminoheptanedioate + H2O <=> Succinate + LL-2,6-Diaminoheptanedioate (R02734, EC 3.5.1.18). Catalysed by succinyl-diaminopimelate desuccinylase: dapE (NFX31_05705).
8) LL-2,6-Diaminoheptanedioate <=> meso-2,6-Diaminoheptanedioate (R02735, EC 5.1.1.7). Catalysed by diaminopimelate epimerase: dapF (NFX31_10235).
9) meso-2,6-Diaminoheptanedioate => L-Lysine. meso-2,6-Diaminoheptanedioate <=> L-Lysine + CO2 (R00451, EC 4.1.1.20). Catalysed by diaminopimelate decarboxylase: lysA (NFX31_07355), lysA (NFX31_10920).

[Methionine biosynthesis, aspartate => homoserine => methionine (module M00017, complete in this genome)]
1) L-Aspartate => 4-Phospho-L-aspartate. Reaction R00480 (NFX31_12985), as in step 1 of module M00016.
2) 4-Phospho-L-aspartate => L-Aspartate 4-semialdehyde. Reaction R02291 (NFX31_12980), as in step 2 of module M00016.
3) L-Aspartate 4-semialdehyde => L-Homoserine. L-Homoserine + NAD+ <=> L-Aspartate 4-semialdehyde + NADH + H+ (R01773, EC 1.1.1.3). Catalysed by homoserine dehydrogenase: NFX31_02505, NFX31_10915. Alternatively: L-Homoserine + NADP+ <=> L-Aspartate 4-semialdehyde + NADPH + H+ (R01775, EC 1.1.1.3). Catalysed by homoserine dehydrogenase: NFX31_02505, NFX31_10915.
4) L-Homoserine => O-Succinyl-L-homoserine. Succinyl-CoA + L-Homoserine <=> CoA + O-Succinyl-L-homoserine (R01777, EC 2.3.1.46). Catalysed by homoserine O-acetyltransferase/O-succinyltransferase: NFX31_11160.
5) O-Succinyl-L-homoserine => L-Cystathionine. O-Succinyl-L-homoserine + L-Cysteine <=> L-Cystathionine + Succinate (R03260, EC 2.5.1.48). Catalysed by cystathionine gamma-synthase: NFX31_16720.
6) From the product of step 3: L-Homoserine => O-Phospho-L-homoserine. ATP + L-Homoserine <=> ADP + O-Phospho-L-homoserine (R01771, EC 2.7.1.39). Catalysed by homoserine kinase: thrB (NFX31_10910).
7) O-Phospho-L-homoserine => L-Cystathionine. Reaction R13363. No gene is listed for this step.
8) L-Cystathionine => L-Homocysteine. L-Cystathionine + H2O <=> L-Homocysteine + Ammonia + Pyruvate (R01286, EC 4.4.1.13). Catalysed by cysteine-S-conjugate beta-lyase: NFX31_08150.
9) L-Homocysteine => L-Methionine. 5-Methyltetrahydropteroyltri-L-glutamate + L-Homocysteine <=> Tetrahydropteroyltri-L-glutamate + L-Methionine (R04405, EC 2.1.1.14). Catalysed by 5-methyltetrahydropteroyltriglutamate--homocysteine methyltransferase: metE (NFX31_06145).

[Histidine biosynthesis, PRPP => histidine (module M00026, complete in this genome)]
1) 5-Phospho-alpha-D-ribose 1-diphosphate => 1-(5-Phospho-D-ribosyl)-ATP. 1-(5-Phospho-D-ribosyl)-ATP + Diphosphate <=> ATP + 5-Phospho-alpha-D-ribose 1-diphosphate (R01071, EC 2.4.2.17). Catalysed by ATP phosphoribosyltransferase: hisG (NFX31_08695).
2) 1-(5-Phospho-D-ribosyl)-ATP => Phosphoribosyl-AMP. 1-(5-Phospho-D-ribosyl)-ATP + H2O <=> Phosphoribosyl-AMP + Diphosphate (R04035, EC 3.6.1.31). Catalysed by phosphoribosyl-ATP pyrophosphohydrolase: NFX31_08700.
3) Phosphoribosyl-AMP => 5-(5-Phospho-D-ribosylaminoformimino)-1-(5-phosphoribosyl)-imidazole-4-carboxamide. Phosphoribosyl-AMP + H2O <=> 5-(5-Phospho-D-ribosylaminoformimino)-1-(5-phosphoribosyl)-imidazole-4-carboxamide (R04037, EC 3.5.4.19). Catalysed by phosphoribosyl-AMP cyclohydrolase: hisI (NFX31_08685).
4) 5-(5-Phospho-D-ribosylaminoformimino)-1-(5-phosphoribosyl)-imidazole-4-carboxamide <=> N-(5'-Phospho-D-1'-ribulosylformimino)-5-amino-1-(5''-phospho-D-ribosyl)-4-imidazolecarboxamide (R04640, EC 5.3.1.16). Catalysed by phosphoribosyl isomerase A: priA (NFX31_06175).
5) N-(5'-Phospho-D-1'-ribulosylformimino)-5-amino-1-(5''-phospho-D-ribosyl)-4-imidazolecarboxamide => D-erythro-1-(Imidazol-4-yl)glycerol 3-phosphate. N-(5'-Phospho-D-1'-ribulosylformimino)-5-amino-1-(5''-phospho-D-ribosyl)-4-imidazolecarboxamide + L-Glutamine <=> D-erythro-1-(Imidazol-4-yl)glycerol 3-phosphate + 1-(5'-Phosphoribosyl)-5-amino-4-imidazolecarboxamide + L-Glutamate (R04558, EC 4.3.2.10). Catalysed by imidazole glycerol-phosphate synthase subunit HisF: hisF (NFX31_08690); imidazole glycerol-phosphate synthase subunit HisH: hisH (NFX31_06170).
6) D-erythro-1-(Imidazol-4-yl)glycerol 3-phosphate => 3-(Imidazol-4-yl)-2-oxopropyl phosphate. D-erythro-1-(Imidazol-4-yl)glycerol 3-phosphate <=> 3-(Imidazol-4-yl)-2-oxopropyl phosphate + H2O (R03457, EC 4.2.1.19). Catalysed by imidazoleglycerol-phosphate dehydratase: hisB (NFX31_06165).
7) 3-(Imidazol-4-yl)-2-oxopropyl phosphate => L-Histidinol phosphate. L-Histidinol phosphate + 2-Oxoglutarate <=> 3-(Imidazol-4-yl)-2-oxopropyl phosphate + L-Glutamate (R03243, EC 2.6.1.9). Catalysed by histidinol-phosphate aminotransferase: NFX31_06160, NFX31_11905, NFX31_14485, NFX31_16600.
8) L-Histidinol phosphate => L-Histidinol. L-Histidinol phosphate + H2O <=> L-Histidinol + Orthophosphate (R03013, EC 3.1.3.15). Catalysed by histidinol-phosphatase: NFX31_10175.
9) L-Histidinol => L-Histidinal. L-Histidinol + NAD+ <=> L-Histidinal + NADH + H+ (R03012, EC 1.1.1.23). Catalysed by histidinol dehydrogenase: hisD (NFX31_06910).
10) L-Histidinal => L-Histidine. L-Histidinal + H2O + NAD+ <=> L-Histidine + NADH + H+ (R01163, EC 1.1.1.23). Catalysed by histidinol dehydrogenase: hisD.

[Shikimate pathway, phosphoenolpyruvate + erythrose-4P => chorismate (module M00022, complete in this genome)]
1) Phosphoenolpyruvate + D-Erythrose 4-phosphate => 2-Dehydro-3-deoxy-D-arabino-heptonate 7-phosphate. Phosphoenolpyruvate + D-Erythrose 4-phosphate + H2O <=> 2-Dehydro-3-deoxy-D-arabino-heptonate 7-phosphate + Orthophosphate (R01826, EC 2.5.1.54). Catalysed by 3-deoxy-7-phosphoheptulonate synthase: NFX31_06740.
2) 2-Dehydro-3-deoxy-D-arabino-heptonate 7-phosphate => 3-Dehydroquinate. 2-Dehydro-3-deoxy-D-arabino-heptonate 7-phosphate <=> 3-Dehydroquinate + Orthophosphate (R03083, EC 4.2.3.4). Catalysed by 3-dehydroquinate synthase: aroB (NFX31_08805).
3) 3-Dehydroquinate => 3-Dehydroshikimate. 3-Dehydroquinate <=> 3-Dehydroshikimate + H2O (R03084, EC 4.2.1.10). Catalysed by 3-dehydroquinate dehydratase II: aroQ (NFX31_08795).
4) 3-Dehydroshikimate => Shikimate. Reaction R02413. No gene is listed for this step.
5) Shikimate => Shikimate 3-phosphate. ATP + Shikimate <=> ADP + Shikimate 3-phosphate (R02412, EC 2.7.1.71). Catalysed by shikimate kinase: NFX31_08810.
6) Shikimate 3-phosphate => 5-O-(1-Carboxyvinyl)-3-phosphoshikimate. Phosphoenolpyruvate + Shikimate 3-phosphate <=> Orthophosphate + 5-O-(1-Carboxyvinyl)-3-phosphoshikimate (R03460, EC 2.5.1.19). Catalysed by 3-phosphoshikimate 1-carboxyvinyltransferase: aroA (NFX31_11240).
7) 5-O-(1-Carboxyvinyl)-3-phosphoshikimate => Chorismate. 5-O-(1-Carboxyvinyl)-3-phosphoshikimate <=> Chorismate + Orthophosphate (R01714, EC 4.2.3.5). Catalysed by chorismate synthase: aroC (NFX31_08815).

[Glycolysis, core module involving three-carbon compounds (module M00002, complete in this genome)]
1) Glycerone phosphate <=> D-Glyceraldehyde 3-phosphate. D-Glyceraldehyde 3-phosphate <=> Glycerone phosphate (R01015, EC 5.3.1.1). Catalysed by triosephosphate isomerase (TIM): tpiA (NFX31_07105).
2) D-Glyceraldehyde 3-phosphate <=> 3-Phospho-D-glyceroyl phosphate. D-Glyceraldehyde 3-phosphate + Orthophosphate + NAD+ <=> 3-Phospho-D-glyceroyl phosphate + NADH + H+ (R01061, EC 1.2.1.12). Catalysed by glyceraldehyde 3-phosphate dehydrogenase (phosphorylating): NFX31_04860, gap (NFX31_07095).
3) 3-Phospho-D-glyceroyl phosphate <=> 3-Phospho-D-glycerate. ATP + 3-Phospho-D-glycerate <=> ADP + 3-Phospho-D-glyceroyl phosphate (R01512, EC 2.7.2.3). Catalysed by phosphoglycerate kinase: NFX31_07100.
4) 3-Phospho-D-glycerate <=> 2-Phospho-D-glycerate. 2-Phospho-D-glycerate <=> 3-Phospho-D-glycerate (R01518, EC 5.4.2.11). Catalysed by 2,3-bisphosphoglycerate-dependent phosphoglycerate mutase: NFX31_12610; 2,3-bisphosphoglycerate-dependent phosphoglycerate mutase: NFX31_07860.
5) 2-Phospho-D-glycerate <=> Phosphoenolpyruvate. 2-Phospho-D-glycerate <=> Phosphoenolpyruvate + H2O (R00658, EC 4.2.1.11). Catalysed by enolase 1/2/3: eno (NFX31_11810).
6) Phosphoenolpyruvate => Pyruvate. ATP + Pyruvate <=> ADP + Phosphoenolpyruvate (R00200, EC 2.7.1.40). Catalysed by pyruvate kinase: pyk (NFX31_08640).

[Ornithine biosynthesis, glutamate => ornithine (module M00028, complete in this genome)]
1) L-Glutamate => N-Acetyl-L-glutamate. Acetyl-CoA + L-Glutamate <=> CoA + N-Acetyl-L-glutamate (R00259, EC 2.3.1.1). Catalysed by amino-acid N-acetyltransferase: NFX31_14450; glutamate N-acetyltransferase / amino-acid N-acetyltransferase: argJ (NFX31_06275).
2) N-Acetyl-L-glutamate => N-Acetyl-L-glutamate 5-phosphate. ATP + N-Acetyl-L-glutamate <=> ADP + N-Acetyl-L-glutamate 5-phosphate (R02649, EC 2.7.2.8). Catalysed by acetylglutamate kinase: argB (NFX31_06280).
3) N-Acetyl-L-glutamate 5-phosphate => N-Acetyl-L-glutamate 5-semialdehyde. N-Acetyl-L-glutamate 5-semialdehyde + Orthophosphate + NADP+ <=> N-Acetyl-L-glutamate 5-phosphate + NADPH + H+ (R03443, EC 1.2.1.38). Catalysed by N-acetyl-gamma-glutamyl-phosphate reductase: argC (NFX31_06270).
4) N-Acetyl-L-glutamate 5-semialdehyde => N-Acetylornithine. N-Acetylornithine + 2-Oxoglutarate <=> N-Acetyl-L-glutamate 5-semialdehyde + L-Glutamate (R02283, EC 2.6.1.11). Catalysed by acetylornithine/N-succinyldiaminopimelate aminotransferase: NFX31_06285.
5) N-Acetylornithine => L-Ornithine. N-Acetylornithine + L-Glutamate <=> L-Ornithine + N-Acetyl-L-glutamate (R02282, EC 2.3.1.35). Catalysed by glutamate N-acetyltransferase / amino-acid N-acetyltransferase: argJ.

[Pentose phosphate pathway, non-oxidative phase, fructose-6P => ribose-5P (module M00007, complete in this genome)]
1) D-Fructose 6-phosphate + D-Glyceraldehyde 3-phosphate <=> D-Erythrose 4-phosphate + D-Xylulose 5-phosphate (R01067, EC 2.2.1.1). Catalysed by transketolase: tkt (NFX31_08100).
2) D-Erythrose 4-phosphate + D-Fructose 6-phosphate <=> Sedoheptulose 7-phosphate + D-Glyceraldehyde 3-phosphate. Sedoheptulose 7-phosphate + D-Glyceraldehyde 3-phosphate <=> D-Erythrose 4-phosphate + D-Fructose 6-phosphate (R08575, EC 2.2.1.2). Catalysed by transaldolase: tal (NFX31_08095).
3) Sedoheptulose 7-phosphate + D-Glyceraldehyde 3-phosphate <=> D-Ribose 5-phosphate + D-Xylulose 5-phosphate (R01641, EC 2.2.1.1). Catalysed by transketolase: tkt.
4) D-Xylulose 5-phosphate <=> D-Ribulose 5-phosphate. D-Ribulose 5-phosphate <=> D-Xylulose 5-phosphate (R01529, EC 5.1.3.1). Catalysed by ribulose-phosphate 3-epimerase: rpe (NFX31_08705).
5) D-Ribulose 5-phosphate <=> D-Ribose 5-phosphate. D-Ribose 5-phosphate <=> D-Ribulose 5-phosphate (R01056, EC 5.3.1.6). Catalysed by ribose 5-phosphate isomerase B: NFX31_09505.

[Serine biosynthesis, glycerate-3P => serine (module M00020, complete in this genome)]
1) 3-Phospho-D-glycerate <=> 3-Phosphonooxypyruvate. 3-Phospho-D-glycerate + NAD+ <=> 3-Phosphonooxypyruvate + NADH + H+ (R01513, EC 1.1.1.95). Catalysed by D-3-phosphoglycerate dehydrogenase / 2-oxoglutarate reductase: serA (NFX31_09970).
2) 3-Phosphonooxypyruvate <=> O-Phospho-L-serine. O-Phospho-L-serine + 2-Oxoglutarate <=> 3-Phosphonooxypyruvate + L-Glutamate (R04173, EC 2.6.1.52). Catalysed by phosphoserine aminotransferase: serC (NFX31_12425).
3) O-Phospho-L-serine => L-Serine. O-Phospho-L-serine + H2O <=> L-Serine + Orthophosphate (R00582, EC 3.1.3.3). Catalysed by phosphoserine phosphatase: serB (NFX31_08220).

[Citrate cycle, first carbon oxidation, oxaloacetate => 2-oxoglutarate (module M00010, complete in this genome)]
1) Oxaloacetate + Acetyl-CoA => Citrate. Citrate + CoA <=> Acetyl-CoA + H2O + Oxaloacetate (R00351, EC 2.3.3.1). Catalysed by citrate synthase: NFX31_05675, NFX31_09120, NFX31_09125.
2) Citrate => Isocitrate. Citrate <=> cis-Aconitate + H2O (R01325, EC 4.2.1.3). Catalysed by aconitate hydratase: acnA (NFX31_09130). Then: Isocitrate <=> cis-Aconitate + H2O (R01900, EC 4.2.1.3). Catalysed by aconitate hydratase: acnA. Alternatively: Citrate <=> Isocitrate (R01324, EC 4.2.1.3). Catalysed by aconitate hydratase: acnA.
3) Isocitrate => 2-Oxoglutarate. Isocitrate + NADP+ <=> Oxalosuccinate + NADPH + H+ (R01899, EC 1.1.1.42). Catalysed by isocitrate dehydrogenase: NFX31_04335. Then: Oxalosuccinate <=> 2-Oxoglutarate + CO2 (R00268, EC 1.1.1.42). Catalysed by isocitrate dehydrogenase: NFX31_04335. Alternatively: Isocitrate + NADP+ <=> 2-Oxoglutarate + CO2 + NADPH + H+ (R00267, EC 1.1.1.42). Catalysed by isocitrate dehydrogenase: NFX31_04335.

[Proline biosynthesis, glutamate => proline (module M00015, complete in this genome)]
1) L-Glutamate => L-Glutamyl 5-phosphate. ATP + L-Glutamate <=> ADP + L-Glutamyl 5-phosphate (R00239, EC 2.7.2.11). Catalysed by glutamate 5-kinase: proB (NFX31_07305).
2) L-Glutamyl 5-phosphate => L-Glutamate 5-semialdehyde. L-Glutamate 5-semialdehyde + Orthophosphate + NADP+ <=> L-Glutamyl 5-phosphate + NADPH + H+ (R03313, EC 1.2.1.41). Catalysed by glutamate-5-semialdehyde dehydrogenase: NFX31_07310.
3) L-Glutamate 5-semialdehyde => (S)-1-Pyrroline-5-carboxylate. L-Glutamate 5-semialdehyde <=> (S)-1-Pyrroline-5-carboxylate + H2O (R03314). Non-enzymatic.
4) (S)-1-Pyrroline-5-carboxylate => L-Proline. L-Proline + NADP+ <=> (S)-1-Pyrroline-5-carboxylate + NADPH + H+ (R01251, EC 1.5.1.2). Catalysed by pyrroline-5-carboxylate reductase: proC (NFX31_03300).

[Arginine biosynthesis, ornithine => arginine (module M00844, complete in this genome)]
1) Carbamoyl phosphate + L-Ornithine => L-Citrulline. Carbamoyl phosphate + L-Ornithine <=> Orthophosphate + L-Citrulline (R01398, EC 2.1.3.3). Catalysed by ornithine carbamoyltransferase: argF (NFX31_06290).
2) L-Citrulline + L-Aspartate => N-(L-Arginino)succinate. ATP + L-Citrulline + L-Aspartate <=> AMP + Diphosphate + N-(L-Arginino)succinate (R01954, EC 6.3.4.5). Catalysed by argininosuccinate synthase: argG (NFX31_00505).
3) N-(L-Arginino)succinate => L-Arginine + Fumarate. N-(L-Arginino)succinate <=> Fumarate + L-Arginine (R01086, EC 4.3.2.1). Catalysed by argininosuccinate lyase: argH (NFX31_06295).

[Cysteine biosynthesis, serine => cysteine (module M00021, complete in this genome)]
1) L-Serine => O-Acetyl-L-serine. L-Serine + Acetyl-CoA <=> O-Acetyl-L-serine + CoA (R00586, EC 2.3.1.30). Catalysed by serine O-acetyltransferase: cysE (NFX31_10870).
2) O-Acetyl-L-serine + Hydrogen sulfide => L-Cysteine. O-Acetyl-L-serine + Hydrogen sulfide <=> L-Cysteine + Acetate (R00897, EC 2.5.1.47). Catalysed by cysteine synthase: cysK (NFX31_10865), NFX31_15095.

[Tryptophan biosynthesis, chorismate => tryptophan (module M00023, partly present)]
1) Chorismate => Anthranilate. Reaction R00985 or R00986. No gene is listed for this step.
2) Anthranilate => N-(5-Phospho-D-ribosyl)anthranilate. N-(5-Phospho-D-ribosyl)anthranilate + Diphosphate <=> Anthranilate + 5-Phospho-alpha-D-ribose 1-diphosphate (R01073, EC 2.4.2.18). Catalysed by anthranilate phosphoribosyltransferase: trpD (NFX31_06980).
3) N-(5-Phospho-D-ribosyl)anthranilate <=> 1-(2-Carboxyphenylamino)-1-deoxy-D-ribulose 5-phosphate (R03509, EC 5.3.1.24). Catalysed by phosphoribosyl isomerase A: priA.
4) 1-(2-Carboxyphenylamino)-1-deoxy-D-ribulose 5-phosphate => Indoleglycerol phosphate. 1-(2-Carboxyphenylamino)-1-deoxy-D-ribulose 5-phosphate <=> Indoleglycerol phosphate + CO2 + H2O (R03508, EC 4.1.1.48). Catalysed by indole-3-glycerol phosphate synthase: trpC (NFX31_08670).
5) Indoleglycerol phosphate => L-Tryptophan. L-Serine + Indoleglycerol phosphate <=> L-Tryptophan + D-Glyceraldehyde 3-phosphate + H2O (R02722, EC 4.2.1.20). Catalysed by tryptophan synthase alpha chain: trpA (NFX31_08660); tryptophan synthase beta chain: trpB (NFX31_08665).

[Phenylalanine biosynthesis, chorismate => phenylpyruvate => phenylalanine (module M00024, partly present)]
1) Chorismate <=> Prephenate (R01715, EC 5.4.99.5). Catalysed by chorismate mutase: NFX31_00785.
2) Prephenate => Phenylpyruvate. Prephenate <=> Phenylpyruvate + H2O + CO2 (R01373, EC 4.2.1.51). Catalysed by prephenate dehydratase: pheA (NFX31_14625).
3) Phenylpyruvate => L-Phenylalanine. L-Phenylalanine + 2-Oxoglutarate <=> Phenylpyruvate + L-Glutamate (R00694, EC 2.6.1.1, 2.6.1.9). Catalysed by aspartate aminotransferase: NFX31_04065; histidinol-phosphate aminotransferase: NFX31_06160, NFX31_11905, NFX31_14485, NFX31_16600.

[Tyrosine biosynthesis, chorismate => HPP => tyrosine (module M00025, partly present)]
1) Chorismate => Prephenate. Reaction R01715 (NFX31_00785), as in step 1 of module M00024.
2) Prephenate => 3-(4-Hydroxyphenyl)pyruvate. Prephenate + NAD+ <=> 3-(4-Hydroxyphenyl)pyruvate + CO2 + NADH + H+ (R01728, EC 1.3.1.12). Catalysed by prephenate dehydrogenase: NFX31_06450.
3) 3-(4-Hydroxyphenyl)pyruvate => L-Tyrosine. L-Tyrosine + 2-Oxoglutarate <=> 3-(4-Hydroxyphenyl)pyruvate + L-Glutamate (R00734, EC 2.6.1.1, 2.6.1.9). Catalysed by aspartate aminotransferase: NFX31_04065; histidinol-phosphate aminotransferase: NFX31_06160, NFX31_11905, NFX31_14485, NFX31_16600.

[Isoleucine biosynthesis, pyruvate => 2-oxobutanoate (module M00535, partly present)]
1) Pyruvate => (R)-2-Methylmalate. Reaction R07399. No gene is listed for this step.
2) (R)-2-Methylmalate => 2-Methylmaleate. (R)-2-Methylmalate <=> 2-Methylmaleate + H2O (R03896, EC 4.2.1.35). Catalysed by 3-isopropylmalate/(R)-2-methylmalate dehydratase large subunit: leuC (NFX31_07650); 3-isopropylmalate/(R)-2-methylmalate dehydratase small subunit: leuD (NFX31_07655).
3) 2-Methylmaleate => D-erythro-3-Methylmalate. 2-Methylmaleate + H2O <=> D-erythro-3-Methylmalate (R03898, EC 4.2.1.35). Catalysed by 3-isopropylmalate/(R)-2-methylmalate dehydratase large subunit: leuC; 3-isopropylmalate/(R)-2-methylmalate dehydratase small subunit: leuD.
4) D-erythro-3-Methylmalate => 2-Oxobutanoate. 2-Oxobutanoate + CO2 + NADH + H+ <=> D-erythro-3-Methylmalate + NAD+ (R00994, EC 1.1.1.85). Catalysed by 3-isopropylmalate dehydrogenase: NFX31_09955.

[Cysteine biosynthesis, methionine => cysteine (module M00609, partly present)]
1) L-Methionine => S-Adenosyl-L-methionine. Orthophosphate + Diphosphate + S-Adenosyl-L-methionine <=> ATP + L-Methionine + H2O (R00177, EC 2.5.1.6). Catalysed by S-adenosylmethionine synthetase: metK (NFX31_08725).
2) S-Adenosyl-L-methionine => S-Adenosyl-L-homocysteine. Reaction R10404. No gene is listed for this step.
3) S-Adenosyl-L-homocysteine => S-Ribosyl-L-homocysteine. S-Adenosyl-L-homocysteine + H2O <=> S-Ribosyl-L-homocysteine + Adenine (R00194, EC 3.2.2.9). Catalysed by adenosylhomocysteine nucleosidase: NFX31_03260.
4) S-Ribosyl-L-homocysteine => L-Homocysteine. S-Ribosyl-L-homocysteine <=> (S)-4,5-Dihydroxypentane-2,3-dione + L-Homocysteine (R01291, EC 4.4.1.21). Catalysed by S-ribosylhomocysteine lyase: NFX31_15495.
5) L-Homocysteine => L-Cystathionine. Reaction R10305. No gene is listed for this step.
6) L-Cystathionine => L-Cysteine. Reaction R01001. No gene is listed for this step.

[Formaldehyde assimilation, ribulose monophosphate pathway (module M00345, partly present)]
1) D-Ribulose 5-phosphate + Formaldehyde <=> D-arabino-Hex-3-ulose 6-phosphate. Reaction R05338. No gene is listed for this step.
2) D-arabino-Hex-3-ulose 6-phosphate <=> D-Fructose 6-phosphate. Reaction R05339. No gene is listed for this step.
3) D-Fructose 6-phosphate <=> D-Fructose 1,6-bisphosphate. ATP + D-Fructose 6-phosphate <=> ADP + D-Fructose 1,6-bisphosphate (R00756, EC 2.7.1.11). Catalysed by ATP-dependent phosphofructokinase / diphosphate-dependent phosphofructokinase: NFX31_10610.
4) D-Fructose 1,6-bisphosphate <=> D-Glyceraldehyde 3-phosphate. D-Fructose 1,6-bisphosphate <=> Glycerone phosphate + D-Glyceraldehyde 3-phosphate (R01068, EC 4.1.2.13). Catalysed by fructose-bisphosphate aldolase, class II: NFX31_00810, fbaA (NFX31_05435).

[Further reactions]
* L-Threonine => 2-Oxobutanoate. L-Threonine <=> 2-Oxobutanoate + Ammonia (R00996, EC 4.3.1.19). Catalysed by threonine dehydratase: ilvA (NFX31_11750).
* L-Arginine => L-Ornithine + Urea. L-Arginine + H2O <=> L-Ornithine + Urea (R00551, EC 3.5.3.1). Catalysed by arginase: NFX31_09205, NFX31_11070.
* O-Phospho-L-homoserine => L-Threonine. O-Phospho-L-homoserine + H2O <=> L-Threonine + Orthophosphate (R01466, EC 4.2.3.1). Catalysed by threonine synthase: thrC (NFX31_07600).
* L-Arogenate => L-Phenylalanine. L-Arogenate <=> L-Phenylalanine + H2O + CO2 (R00691, EC 4.2.1.51). Catalysed by prephenate dehydratase: pheA.
* D-Ribose 5-phosphate => 5-Phospho-alpha-D-ribose 1-diphosphate. ATP + D-Ribose 5-phosphate <=> AMP + 5-Phospho-alpha-D-ribose 1-diphosphate (R01049, EC 2.7.6.1). Catalysed by ribose-phosphate pyrophosphokinase: NFX31_05255.
* Pyruvate => Oxaloacetate. ATP + Pyruvate + HCO3- <=> ADP + Orthophosphate + Oxaloacetate (R00344, EC 6.4.1.1). Catalysed by pyruvate carboxylase: NFX31_06715.
* 3-Methyl-2-oxobutanoic acid => alpha-Isopropylmalate. alpha-Isopropylmalate + CoA <=> Acetyl-CoA + 3-Methyl-2-oxobutanoic acid + H2O (R01213, EC 2.3.3.13). Catalysed by 2-isopropylmalate synthase: leuA (NFX31_07605), NFX31_12245.
* alpha-Isopropylmalate => (2R,3S)-3-Isopropylmalate. (2R,3S)-3-Isopropylmalate <=> alpha-Isopropylmalate (R10170, EC 4.2.1.33). Catalysed by 3-isopropylmalate/(R)-2-methylmalate dehydratase large subunit: leuC; 3-isopropylmalate/(R)-2-methylmalate dehydratase small subunit: leuD.
* (2R,3S)-3-Isopropylmalate => 4-Methyl-2-oxopentanoate. (2R,3S)-3-Isopropylmalate + NAD+ <=> 4-Methyl-2-oxopentanoate + CO2 + NADH + H+ (R10052, EC 1.1.1.85). Catalysed by 3-isopropylmalate dehydrogenase: NFX31_09955.
* L-Aspartate <=> Oxaloacetate. L-Aspartate + 2-Oxoglutarate <=> Oxaloacetate + L-Glutamate (R00355, EC 2.6.1.1). Catalysed by aspartate aminotransferase: NFX31_04065.
* L-Glutamate => L-Glutamine. ATP + L-Glutamate + Ammonia <=> ADP + Orthophosphate + L-Glutamine (R00253, EC 6.3.1.2). Catalysed by glutamine synthetase: NFX31_06410, glnA (NFX31_09295), NFX31_09325.
* L-Glutamine => L-Glutamate. 2 L-Glutamate + NADP+ <=> L-Glutamine + 2-Oxoglutarate + NADPH + H+ (R00114, EC 1.4.1.13). Catalysed by glutamate synthase (NADPH) large chain: gltB (NFX31_08650); glutamate synthase (NADPH) small chain: NFX31_08645.
* L-Threonine <=> Glycine. L-Threonine <=> Glycine + Acetaldehyde (R00751, EC 4.1.2.48). Catalysed by threonine aldolase: NFX31_03605.
* Glycine <=> L-Serine. 5,10-Methylenetetrahydrofolate + Glycine + H2O <=> Tetrahydrofolate + L-Serine (R00945, EC 2.1.2.1). Catalysed by glycine hydroxymethyltransferase: NFX31_04395.
* L-Serine => Pyruvate. L-Serine <=> Pyruvate + Ammonia (R00220, EC 4.3.1.17, 4.3.1.19). Catalysed by L-serine dehydratase: NFX31_02555; threonine dehydratase: ilvA.
* 2-Oxoglutarate <=> L-Glutamate. L-Alanine + 2-Oxoglutarate <=> Pyruvate + L-Glutamate (R00258, EC 2.6.1.2). Catalysed by alanine-synthesizing transaminase: NFX31_11295.
* (S)-1-Pyrroline-5-carboxylate => L-Proline. L-Proline + NAD+ <=> (S)-1-Pyrroline-5-carboxylate + NADH + H+ (R01248, EC 1.5.1.2). Catalysed by pyrroline-5-carboxylate reductase: proC.
* O-Phospho-L-serine => L-Cysteine. O-Phospho-L-serine + Hydrogen sulfide <=> L-Cysteine + Orthophosphate (R07274, EC 2.5.1.47). Catalysed by cysteine synthase: cysK, NFX31_15095.
* L-Histidinol => L-Histidine. L-Histidinol + 2 NAD+ + H2O <=> L-Histidine + 2 NADH + 2 H+ (R01158, EC 1.1.1.23). Catalysed by histidinol dehydrogenase: hisD.
* L-Leucine <=> 4-Methyl-2-oxopentanoate. L-Leucine + 2-Oxoglutarate <=> 4-Methyl-2-oxopentanoate + L-Glutamate (R01090, EC 2.6.1.42). Catalysed by branched-chain amino acid aminotransferase: NFX31_09950.

[Modules complete in this genome]
* Valine/isoleucine biosynthesis, pyruvate => valine / 2-oxobutanoate => isoleucine (M00019)
* Serine biosynthesis, glycerate-3P => serine (M00020)
* Cysteine biosynthesis, serine => cysteine (M00021)
* Shikimate pathway, phosphoenolpyruvate + erythrose-4P => chorismate (M00022)
* Histidine biosynthesis, PRPP => histidine (M00026)
* Ornithine biosynthesis, glutamate => ornithine (M00028)
* Citrate cycle, first carbon oxidation, oxaloacetate => 2-oxoglutarate (M00010)
* Glycolysis, core module involving three-carbon compounds (M00002)
* PRPP biosynthesis, ribose-5P => PRPP (M00005)
* Pentose phosphate pathway, non-oxidative phase, fructose-6P => ribose-5P (M00007)
* Proline biosynthesis, glutamate => proline (M00015)
* Lysine biosynthesis, succinyl-DAP pathway, aspartate => lysine (M00016)
* Methionine biosynthesis, aspartate => homoserine => methionine (M00017)
* Threonine biosynthesis, aspartate => homoserine => threonine (M00018)
* Isoleucine biosynthesis, threonine => 2-oxobutanoate => isoleucine (M00570)
* Leucine biosynthesis, 2-oxoisovalerate => 2-oxoisocaproate (M00432)
* Arginine biosynthesis, ornithine => arginine (M00844)
